One subsystem of Lactobacillus ceti DSM 22408 (Tjmoutinho/Lactobacillus), a genome-scale metabolic model of Ligilactobacillus ceti DSM 22408: 4 reactions and 5 genes.
The model file names no subsystems; reactions are grouped by the subsystem or pathway that their identifiers have in BiGG, VMH, KEGG or MetaCyc, so a group may be only a fragment of its pathway.

1. dTTP:alpha-D-glucose-1-phosphate thymidylyltransferase, EC 2.7.7.24
   Glucose-1-phosphate + TTP <=> PPi + dTDPglucose  (cytosol)
   Genes: 1122146_._4_._peg_._352

2. dTDPglucose 4,6-hydro-lyase, EC 4.2.1.46
   dTDPglucose => H2O + dTDP-4-oxo-6-deoxy-D-glucose  (cytosol)
   Genes: 1122146_._4_._peg_._353

3. 1D-myo-Inositol 3-phosphate phosphohydrolase, EC 3.1.3.25
   H2O + Inositol 3-phosphate => Phosphate + L-Inositol  (cytosol)
   Genes: 1122146_._4_._peg_._934

4. ATP:streptomycin 6-phosphotransferase, EC 2.7.1.72
   ATP + Streptomycin <=> ADP + Streptomycin 6-phosphate  (cytosol)
   Genes: 1122146_._4_._peg_._1272 or 1122146_._4_._peg_._477

Subsystem: Streptomycin biosynthesis